Sphingolipid metabolism in Cutibacterium acnes 266
Subsystem of 909952.3 (emmamglass/PATHGENN), a genome-scale metabolic model of Cutibacterium acnes 266. It holds 4 reactions and 9 genes.
The model file names no subsystems; reactions are grouped by the subsystem or pathway that their identifiers have in BiGG, VMH, KEGG or MetaCyc, so a group may be only a fragment of its pathway.
Identifiers like paw:PAZ_c17710 are KEGG genes, often of other species, which seem to stand in for this genome's matching genes.

1. R06099 (rxn15402_c), EC 3.2.1.23
   LacCer + H2O <-> alpha-D-Galactose + Glucocerebroside  (cytosol)
   Genes: paw:PAZ_c17710 or alus:STSP2_02529 or ttm:Tthe_1930

2. UDPglucose:N-acylsphingosine D-glucosyltransferase (rxn01088_c), EC 2.4.1.80
   Ceramide + UDP-glucose <-> Glucocerebroside + UDP  (cytosol)
   Genes: samy:DB32_003881

3. N-Acylsphingosine amidohydrolase (rxn15216_c), EC 3.5.1.23
   H2O + Ceramide <-> Sphingoid + Fatty acid  (cytosol)
   Genes: nfr:ERS450000_03561

4. Acylneuraminyl hydrolase (rxn15443_c), EC 3.2.1.18
   Cerebroside + 5-acetamido-3,5-dideoxy-D-glycero-beta-D-galacto-non-2-ulopyranosonate <-> GM4 + H2O  (cytosol)
   Genes: paw:PAZ_c07290 or pac:PPA0685 or pac:PPA1560 or paw:PAZ_c16480

Genes: paw:PAZ_c17710, alus:STSP2_02529, ttm:Tthe_1930, samy:DB32_003881, nfr:ERS450000_03561, paw:PAZ_c07290, pac:PPA0685, pac:PPA1560, paw:PAZ_c16480